Reactions with no subsystem in Lactobacillus crispatus (part 1 of 2)
Subsystem of Lactobacillus crispatus CTV-05 (Tjmoutinho/Lactobacillus), a genome-scale metabolic model of Lactobacillus crispatus. It holds 244 reactions and 137 genes.

reaction | equation | compartment | EC | gene rule | PMID
rxn00390_c: N-Acyl-L-aspartate amidohydrolase | H2O + N-Acyl-L-aspartate ⇌ L-Aspartate + Carboxylic acid | cytosol | 3.5.1.15 | 440496_._3_._peg_._845 | -
rxn12637_c: aminopeptidase | H2O + gly-asp-L ⇌ Glycine + L-Aspartate | cytosol | 3.4.13.18 | 440496_._3_._peg_._1151 | -
rxn12846_c: Gly-Phe aminopeptidase | H2O + Gly-Phe ⇌ Glycine + L-Phenylalanine | cytosol | 3.4.11.2 | 440496_._3_._peg_._1151 | -
rxn12641_c: aminopeptidase | H2O + L-alanylglycine ⇌ Glycine + L-Alanine | cytosol | 3.4.13.18 | 440496_._3_._peg_._1151 | -
rxn12847_c: Gly-Try aminopeptidase | H2O + Gly-Tyr ⇌ Glycine + L-Tyrosine | cytosol | 3.4.11.2 | 440496_._3_._peg_._1151 | -
rxn12646_c: aminopeptidase | H2O + Gly-Gln ⇌ Glycine + L-Glutamine | cytosol | 3.4.13.18 | 440496_._3_._peg_._1151 | -
rxn12844_c: Gly-Cys aminopeptidase | H2O + Gly-Cys ⇌ Glycine + L-Cysteine | cytosol | 3.4.11.2 | 440496_._3_._peg_._1151 | -
rxn12634_c: methionyl aminopeptidase | H2O + gly-glu-L ⇌ L-Glutamate + Glycine | cytosol | - | 440496_._3_._peg_._1151 | -
rxn01210_c: 10-Formyltetrahydrofolate:L-glutamate ligase (ADP-forming) | ATP + L-Glutamate + 10-Formyltetrahydrofolate → ADP + Phosphate + H+ + 10-Formyl-THF-L-glutamate | cytosol | 6.3.2.12, 6.3.2.17 | 440496_._3_._peg_._971 and 440496_._3_._peg_._971 | -
rxn12640_c: methionyl aminopeptidase | H2O + ala-L-glu-L ⇌ L-Glutamate + L-Alanine | cytosol | - | 440496_._3_._peg_._1151 | -
rxn02339_c: 4-Hydroxy-L-glutamate:2-oxoglutarate aminotransferase | 2-Oxoglutarate + 4-Hydroxy-L-glutamate ⇌ L-Glutamate + 4-Hydroxy-2-oxoglutarate | cytosol | 2.6.1.23 | 440496_._3_._peg_._1020 | -
rxn00181_c: ATP:L-glutamate 1-phosphotransferase | ATP + L-Glutamate + H+ ⇌ ADP + L-Glutamyl 1-phosphate | cytosol | 2.7.2.13 | 440496_._3_._peg_._1073 | -
bio1: GramPositiveBiomass auto biomass | 41.2914 ATP + 0.00793966 NAD + 0.00793966 NADP + 0.00793966 CoA + 0.00793966 FAD + 0.00793966 Pyridoxal phosphate + 0.00793966 S-Adenosyl-L-methionine + 0.261005 L-Glutamate + 0.00793966 Heme + 0.00793966 Mn2+ + 0.409331 Glycine + 0.00793966 Zn2+ + 0.267561 L-Alanine + 0.0424026 GTP + 0.323695 L-Lysine + 0.148326 L-Aspartate + 0.00793966 GSH + 0.00793966 Sulfate + 0.193398 L-Arginine + 0.0261242 CTP + 0.261005 L-Glutamine + 0.216753 L-Serine + 0.00793966 TPP + 0.00793966 Cu2+ + 0.113498 L-Methionine + 0.0282247 UTP + 0.00793966 Ca2+ + 0.0544956 L-Tryptophan + 0.176189 L-Phenylalanine + 41.257 H+ + 0.11104 L-Tyrosine + 0.056954 L-Cysteine + 0.00793966 Tetrahydrofolate + 0.00793966 Cl- + 0.34746 L-Leucine + 0.0171907 dATP + 0.00793966 Putrescine + 0.0819482 L-Histidine + 0.161028 L-Proline + 0.148326 L-Asparagine + 0.00793966 Co2+ + 0.307716 L-Valine + 0.186842 L-Threonine + 0.00793966 Calomide + 0.00793966 10-Formyltetrahydrofolate + 0.00793966 K+ + 0.00793966 Riboflavin + 0.00968657 dGTP + 0.00793966 Mg + 0.00793966 Spermidine + 0.270429 L-Isoleucine + 0.00793966 5-Methyltetrahydrofolate + 0.00968657 dCTP + 0.0171907 TTP + 0.00793966 Siroheme + 0.00180606 Bactoprenyl diphosphate + 0.00793966 Fe2+ + 0.00793966 fe3 + 0.00180606 tcam + 0.00793966 ACP + 0.00793966 2-Demethylmenaquinone 8 + 0.00793966 Menaquinone 8 + 0.00858713 phosphatidylethanolamine dioctadecanoyl + 0.00858713 Phosphatidylglycerol dioctadecanoyl + 0.00793966 Ubiquinone-8 + 0.00180606 Peptidoglycan polymer (n subunits) + 0.00180606 glycerol teichoic acid (n=45), linked, unsubstituted + 0.00180606 glycerol teichoic acid (n=45), linked, D-ala substituted + 0.00180606 glycerol teichoic acid (n=45), linked, glucose substituted + 0.00858713 Diisoheptadecanoylphosphatidylethanolamine + 0.00858713 Dianteisoheptadecanoylphosphatidylethanolamine + 0.00858713 Diisoheptadecanoylphosphatidylglycerol + 0.00858713 Dianteisoheptadecanoylphosphatidylglycerol + 0.00180606 Stearoyllipoteichoic acid (n=24), linked, unsubstituted + 0.00180606 Isoheptadecanoyllipoteichoic acid (n=24), linked, unsubstituted + 0.00180606 Anteisoheptadecanoyllipoteichoic acid (n=24), linked, unsubstituted + 0.00180606 Stearoyllipoteichoic acid (n=24), linked, glucose substituted + 0.00180606 Isoheptadecanoyllipoteichoic acid (n=24), linked, glucose substituted + 0.00180606 Anteisoheptadecanoyllipoteichoic acid (n=24), linked, glucose substituted + 0.00180606 Stearoyllipoteichoic acid (n=24), linked, N-acetyl-D-glucosamine + 0.00180606 Isoheptadecanoyllipoteichoic acid (n=24), linked, N-acetyl-D-glucosamine + 0.00180606 Anteisoheptadecanoyllipoteichoic acid (n=24), linked, N-acetyl-D-glucosamine + 0.00180606 Stearoyllipoteichoic acid (n=24), linked, D-alanine substituted + 0.00180606 Isoheptadecanoyllipoteichoic acid (n=24), linked, D-alanine substituted + 0.00180606 Anteisoheptadecanoyllipoteichoic acid (n=24), linked, D-alanine substituted + 0.00858713 Stearoylcardiolipin (B. subtilis) + 0.00858713 Isoheptadecanoylcardiolipin (B. subtilis) + 0.00858713 Anteisoheptadecanoylcardiolipin (B. subtilis) + Protein biosynthesis + DNA replication + RNA transcription → 45.354 H2O + 41.257 ADP + 41.2491 Phosphate + 0.184901 PPi + 0.00793966 Dimethylbenzimidazole + 0.00793966 Cobinamide + Biomass + 0.00793966 apo-ACP + 0.00722423 Peptidoglycan polymer (n-1 subunits) | cytosol | - | - | -
rxn10199_c: Peptidoglycan subunit synthesis | Undecaprenyl-diphospho-N-acetylmuramoyl--N-acetylglucosamine-L-ala-D-glu-meso-2-6-diaminopimeloyl-D-ala-D-ala + Peptidoglycan polymer (n-1 subunits) ⇌ Bactoprenyl diphosphate + Peptidoglycan polymer (n subunits) | cytosol | - | 440496_._3_._peg_._2078 or 440496_._3_._peg_._858 | -
rxn10195_c: Teichoic acid (glucose substituted) export | Prenol-45n teichoic acid-glucose substituted + Peptidoglycan polymer (n-1 subunits) → H+ + Undecaprenylphosphate + glycerol teichoic acid (n=45), linked, glucose substituted | cytosol | 3.6.3.40 | - | -
rxn10196_c: Teichoic acid (D-alanine substituted) export | Prenol-45n teichoic acid-alanine substituted + Peptidoglycan polymer (n-1 subunits) → H+ + Undecaprenylphosphate + glycerol teichoic acid (n=45), linked, D-ala substituted | cytosol | 3.6.3.40 | - | -
rxn10194_c: Teichoic acid (unsubstituted) export | Prenol-45n teichoic acid + Peptidoglycan polymer (n-1 subunits) → H+ + Undecaprenylphosphate + glycerol teichoic acid (n=45), linked, unsubstituted | cytosol | 3.6.3.40 | - | -
rxn12644_c: methionyl aminopeptidase | H2O + ala-L-Thr-L ⇌ L-Alanine + L-Threonine | cytosol | - | 440496_._3_._peg_._1151 | -
rxn12639_c: aminopeptidase | H2O + Ala-Gln ⇌ L-Alanine + L-Glutamine | cytosol | 3.4.13.18 | 440496_._3_._peg_._1151 | -
rxn12633_c: aminopeptidase | H2O + ala-L-asp-L ⇌ L-Alanine + L-Aspartate | cytosol | 3.4.13.18 | 440496_._3_._peg_._1151 | -
rxn12642_c: aminopeptidase | H2O + Ala-His ⇌ L-Alanine + L-Histidine | cytosol | 3.4.13.18 | 440496_._3_._peg_._1151 | -
rxn12636_c: methionyl aminopeptidase | H2O + H+ + met-L-ala-L ⇌ L-Alanine + L-Methionine | cytosol | - | 440496_._3_._peg_._1151 | -
rxn12635_c: aminopeptidase | H2O + Gly-Met ⇌ Glycine + L-Methionine | cytosol | 3.4.13.18 | 440496_._3_._peg_._1151 | -
rxn12845_c: Gly-Leu aminopeptidase | H2O + Gly-Leu ⇌ Glycine + L-Leucine | cytosol | 3.4.11.2 | 440496_._3_._peg_._1151 | -
rxn12645_c: methionyl aminopeptidase | H2O + gly-asn-L ⇌ Glycine + L-Asparagine | cytosol | - | 440496_._3_._peg_._1151 | -
rxn09310_c: thiazole phosphate synthesis | ATP + L-Tyrosine + L-Cysteine + 1-deoxy-D-xylulose5-phosphate → H2O + CO2 + PPi + AMP + L-Alanine + 2 H+ + 4-Methyl-5--2-phosphoethyl-thiazole + 4-Hydroxy-benzylalcohol | cytosol | - | 440496_._3_._peg_._944 | -
rxn06062_c: O-Acylcarnitine acylhydrolase | H2O + O-Acylcarnitine ⇌ Carboxylic acid + H+ + Carnitine | cytosol | 3.1.1.28 | 440496_._3_._peg_._1116 | -
rxn07056_c: rxn07056 | H2O + Amide ⇌ NH3 + Carboxylic acid | cytosol | 3.5.1.1, 3.5.1.12, 3.5.1.19 | 440496_._3_._peg_._516 | -
rxn10297_c: isohexadecanoyl-lipoteichoic acid synthesis (n=24), linked, unsubstituted | 24 CDPglycerol + Diglucosyl-1,2 diisohexadecanoylglycerol ⇌ 24 CMP + 24 H+ + Isohexadecanoyllipoteichoic acid (n=24), linked, unsubstituted | cytosol | 2.7.8.12 | 440496_._3_._peg_._2336 | -
rxn10324_c: isohexadecanoyl-lipoteichoic acid synthesis (n=24), unlinked, D-alanine substituted | 24 ATP + 24 D-Alanine + Isohexadecanoyllipoteichoic acid (n=24), linked, unsubstituted → 24 PPi + 24 AMP + 48 H+ + Isohexadecanoyllipoteichoic acid (n=24), linked, D-alanine substituted | cytosol | - | 440496_._3_._peg_._2030 | -
rxn10306_c: isohexadecanoyl-lipoteichoic acid synthesis (n=24), linked, glucose substituted | 24 UDP-glucose + Isohexadecanoyllipoteichoic acid (n=24), linked, unsubstituted ⇌ 24 UDP + Isohexadecanoyllipoteichoic acid (n=24), linked, glucose substituted | cytosol | 2.4.1.52 | 440496_._3_._peg_._2341 | -
rxn05457_c: [Acyl-carrier-protein] acetyltransferase | CoA + Myristoyl-ACP ⇌ Myristoyl-CoA + ACP | cytosol | - | 440496_._3_._peg_._256 | -
rxn05459_c: stearyl-ACP:[acyl-carrier-protein] transferase | CoA + H+ + Octodecanoyl-ACP ⇌ strcoa + ACP | cytosol | 2.3.1.3 | 440496_._3_._peg_._256 | -
rxn05453_c: 13-methyl-tetra-decanoyl-ACP:[acyl-carrier-protein] transferase | CoA + 2 H+ + 13-methyl-tetra-decanoyl-ACP ⇌ fa3coa + ACP | cytosol | 2.3.1.0 | 440496_._3_._peg_._256 | -
rxn05358_c: 2-methylbutanoyl-CoA:[acyl-carrier-protein] transferase | 2-Methylbutyryl-CoA + ACP ⇌ CoA + H+ + 2-methylbutyryl-ACP | cytosol | 2.3.1.0 | 440496_._3_._peg_._256 | -
rxn05359_c: 4-methyl-3-oxo-hexanoyl-ACP:malonyl-[acyl-carrier-protein] C-acyltransferase (decarboxylating) | Malonyl-acyl-carrierprotein- + 2-methylbutyryl-ACP → CO2 + ACP + 4-methyl-3-oxo-hexanoyl-ACP | cytosol | 2.3.1.0 | (440496_._3_._peg_._258 or 440496_._3_._peg_._259) and 440496_._3_._peg_._254 | -
rxn05408_c: 2-methylpropionyl-CoA:[acyl-carrier-protein] transferase | Isobutyryl-CoA + ACP ⇌ CoA + H+ + isobutyryl-ACP | cytosol | 2.3.1.0 | 440496_._3_._peg_._256 | -
rxn05409_c: 2-methylpropionyl-ACP:malonyl-[acyl-carrier-protein] C-acyltransferase (decarboxylating) | Malonyl-acyl-carrierprotein- + isobutyryl-ACP → CO2 + ACP + 4-methyl-3-oxo-pentanoyl-ACP | cytosol | 2.3.1.0 | (440496_._3_._peg_._258 or 440496_._3_._peg_._259) and 440496_._3_._peg_._254 | -
rxn05452_c: 14-methyl-hexa-decanoyl-ACP:[acyl-carrier-protein] transferase | CoA + 2 H+ + 14-methyl-hexa-decanoyl-ACP ⇌ fa12coa + ACP | cytosol | 2.3.1.0 | 440496_._3_._peg_._256 | -
rxn10215_c: anteisoheptadecanoyl-1-acylglycerol-3-phosphate O-acyltransferase | fa12coa + 1-anteisoheptadecanoyl-sn-glycerol 3-phosphate → CoA + H+ + 1,2-dianteisoheptadecanoyl-sn-glycerol 3-phosphate | cytosol | 2.3.1.51 | - | -
rxn10221_c: anteisoheptadecanoyl-phosphatidate cytidylyltransferase | CTP + 1,2-dianteisoheptadecanoyl-sn-glycerol 3-phosphate ⇌ PPi + H+ + CDP-1,2-dianteisoheptadecanoylglycerol | cytosol | 2.7.7.41 | 440496_._3_._peg_._1638 or 440496_._3_._peg_._1639 | -
rxn10227_c: anteisoheptadecanoyl-CDPdiacylglycerol-serine O-phosphatidyltransferase | L-Serine + CDP-1,2-dianteisoheptadecanoylglycerol → CMP + 2 H+ + Dianteisoheptadecanoylphosphatidylserine | cytosol | 2.7.8.8 | - | -
rxn10233_c: anteisoheptadecanoyl-phosphatidylserine decarboxylase | 2 H+ + Dianteisoheptadecanoylphosphatidylserine → CO2 + Dianteisoheptadecanoylphosphatidylethanolamine | cytosol | 4.1.1.65 | - | -
rxn10260_c: anteisoheptadecanoyl-CDPdiacylglycerol:sn-glycerol-3-phosphate 3-phosphatidyltransferase | Glycerol-3-phosphate + CDP-1,2-dianteisoheptadecanoylglycerol → CMP + Dianteisoheptadecanoylphosphatidylglycerophosphate | cytosol | 2.7.8.5 | - | -
rxn10266_c: anteisoheptadecanoyl-Phosphatidylglycerophosphate phosphohydrolase | H2O + Dianteisoheptadecanoylphosphatidylglycerophosphate → Phosphate + H+ + Dianteisoheptadecanoylphosphatidylglycerol | cytosol | 3.1.3.27 | - | -
rxn10338_c: anteisoheptadecanoyl-cardiolipin synthase | 2 Dianteisoheptadecanoylphosphatidylglycerol → Glycerol + Anteisoheptadecanoylcardiolipin (B. subtilis) | cytosol | - | - | -
rxn08669_c: Glycerophosphodiester phosphodiesterase (Glycerophosphoglycerol) | H2O + Glycerophosphoglycerol ⇌ H+ + Glycerol-3-phosphate + Glycerol | cytosol | 3.1.4.46 | 440496_._3_._peg_._1242 or 440496_._3_._peg_._204 or 440496_._3_._peg_._2184 | -
rxn10259_c: isoheptadecanoyl-CDPdiacylglycerol:sn-glycerol-3-phosphate 3-phosphatidyltransferase | Glycerol-3-phosphate + CDP-1,2-diisoheptadecanoylglycerol → CMP + Diisoheptadecanoylphosphatidylglycerophosphate | cytosol | 2.7.8.5 | - | -
rxn10265_c: isoheptadecanoyl-Phosphatidylglycerophosphate phosphohydrolase | H2O + Diisoheptadecanoylphosphatidylglycerophosphate → Phosphate + H+ + Diisoheptadecanoylphosphatidylglycerol | cytosol | 3.1.3.27 | - | -
rxn10337_c: isoheptadecanoyl-cardiolipin synthase | 2 Diisoheptadecanoylphosphatidylglycerol → Glycerol + Isoheptadecanoylcardiolipin (B. subtilis) | cytosol | - | - | -
rxn08822_c: Lysophospholipase L2 (2-acylglycerophosphotidate, n-C18:0) | 2 H+ + Glycerol-3-phosphate + ocdca → H2O + 2-octadecanoyl-sn-glycerol 3-phosphate | cytosol | 3.1.1.5 | - | -
rxn09128_c: Phospholipase A1 (phosphatidate, n-C18:0) (periplasm) | H+ + ocdca + 2-octadecanoyl-sn-glycerol 3-phosphate → H2O + 1,2-dioctadecanoyl-sn-glycerol 3-phosphate | cytosol | 3.1.1.32 | - | -
rxn08311_c: CDP-diacylglycerol synthetase (n-C18:0) | CTP + 1,2-dioctadecanoyl-sn-glycerol 3-phosphate ⇌ PPi + H+ + CDP-1,2-dioctadecanoylglycerol | cytosol | 2.7.7.41 | 440496_._3_._peg_._1638 or 440496_._3_._peg_._1639 | -
rxn09067_c: Phosphatidate phosphatase (n-C18:0) | H2O + 1,2-dioctadecanoyl-sn-glycerol 3-phosphate → Phosphate + H+ + 1,2-Diacyl-sn-glycerol dioctadecanoyl | cytosol | 3.1.3.4 | - | -
rxn10282_c: stearoyl-UDP-glucosyltransferase (monoglucosyl) | UDP-glucose + 1,2-Diacyl-sn-glycerol dioctadecanoyl → UDP + Monoglucosyl-1,2 distearoylglycerol | cytosol | - | - | -
rxn10273_c: stearoyl-UDP-glucosyltransferase (diglucosyl) | UDP-glucose + Monoglucosyl-1,2 distearoylglycerol → UDP + Diglucosyl-1,2 distearoylglycerol | cytosol | - | - | -
rxn10291_c: stearoyl-lipoteichoic acid synthesis (n=24), linked, unsubstituted | 24 CDPglycerol + Diglucosyl-1,2 distearoylglycerol ⇌ 24 CMP + 24 H+ + Stearoyllipoteichoic acid (n=24), linked, unsubstituted | cytosol | 2.7.8.12 | 440496_._3_._peg_._2336 | -
rxn10300_c: stearoyl-lipoteichoic acid synthesis (n=24), linked, glucose substituted | 24 UDP-glucose + Stearoyllipoteichoic acid (n=24), linked, unsubstituted ⇌ 24 UDP + Stearoyllipoteichoic acid (n=24), linked, glucose substituted | cytosol | 2.4.1.52 | 440496_._3_._peg_._2341 | -
rxn10318_c: stearoyl-lipoteichoic acid synthesis (n=24), unlinked, D-alanine substituted | 24 ATP + 24 D-Alanine + Stearoyllipoteichoic acid (n=24), linked, unsubstituted → 24 PPi + 24 AMP + 48 H+ + Stearoyllipoteichoic acid (n=24), linked, D-alanine substituted | cytosol | - | 440496_._3_._peg_._2030 | -
rxn10309_c: stearoyl-lipoteichoic acid synthesis (n=24), linked, N-acetylglucosamine substituted | 24 UDP-N-acetylglucosamine + Stearoyllipoteichoic acid (n=24), linked, unsubstituted → 24 UDP + Stearoyllipoteichoic acid (n=24), linked, N-acetyl-D-glucosamine | cytosol | 2.7.8.- | - | -
rxn10205_c: isoheptadecanoyl-glycerol-3-phosphate O-acyltransferase | Glycerol-3-phosphate + fa11coa → CoA + 1-isoheptadecanoyl-sn-glycerol 3-phosphate | cytosol | 2.3.1.15 | - | -
rxn10214_c: isoheptadecanoyl-1-acylglycerol-3-phosphate O-acyltransferase | fa11coa + 1-isoheptadecanoyl-sn-glycerol 3-phosphate → CoA + H+ + 1,2-diisoheptadecanoyl-sn-glycerol 3-phosphate | cytosol | 2.3.1.51 | - | -
rxn10220_c: isoheptadecanoyl-phosphatidate cytidylyltransferase | CTP + 1,2-diisoheptadecanoyl-sn-glycerol 3-phosphate ⇌ PPi + H+ + CDP-1,2-diisoheptadecanoylglycerol | cytosol | 2.7.7.41 | 440496_._3_._peg_._1638 or 440496_._3_._peg_._1639 | -
rxn10226_c: isoheptadecanoyl-CDPdiacylglycerol-serine O-phosphatidyltransferase | L-Serine + CDP-1,2-diisoheptadecanoylglycerol → CMP + 2 H+ + Diisoheptadecanoylphosphatidylserine | cytosol | 2.7.8.8 | - | -
rxn10232_c: isoheptadecanoyl-phosphatidylserine decarboxylase | 2 H+ + Diisoheptadecanoylphosphatidylserine → CO2 + Diisoheptadecanoylphosphatidylethanolamine | cytosol | 4.1.1.65 | - | -
rxn10238_c: isoheptadecanoyl-phosphatidic acid phosphatase | H2O + 1,2-diisoheptadecanoyl-sn-glycerol 3-phosphate → Phosphate + H+ + 1,2-Diisoheptadecanoyl-sn-glycerol | cytosol | 3.1.3.4 | - | -
rxn10283_c: isoheptadecanoyl-UDP-glucosyltransferase (monoglucosyl) | UDP-glucose + 1,2-Diisoheptadecanoyl-sn-glycerol → UDP + Monoglucosyl-1,2 diisoheptadecanoylglycerol | cytosol | - | - | -
rxn10274_c: isoheptadecanoyl-UDP-glucosyltransferase (diglucosyl) | UDP-glucose + Monoglucosyl-1,2 diisoheptadecanoylglycerol → UDP + Diglucosyl-1,2 diisoheptadecanoylglycerol | cytosol | - | - | -
rxn10292_c: isoheptadecanoyl-lipoteichoic acid synthesis (n=24), linked, unsubstituted | 24 CDPglycerol + Diglucosyl-1,2 diisoheptadecanoylglycerol ⇌ 24 CMP + 24 H+ + Isoheptadecanoyllipoteichoic acid (n=24), linked, unsubstituted | cytosol | 2.7.8.12 | 440496_._3_._peg_._2336 | -
rxn10301_c: isoheptadecanoyl-lipoteichoic acid synthesis (n=24), linked, glucose substituted | 24 UDP-glucose + Isoheptadecanoyllipoteichoic acid (n=24), linked, unsubstituted ⇌ 24 UDP + Isoheptadecanoyllipoteichoic acid (n=24), linked, glucose substituted | cytosol | 2.4.1.52 | 440496_._3_._peg_._2341 | -
rxn10319_c: isoheptadecanoyl-lipoteichoic acid synthesis (n=24), unlinked, D-alanine substituted | 24 ATP + 24 D-Alanine + Isoheptadecanoyllipoteichoic acid (n=24), linked, unsubstituted → 24 PPi + 24 AMP + 48 H+ + Isoheptadecanoyllipoteichoic acid (n=24), linked, D-alanine substituted | cytosol | - | 440496_._3_._peg_._2030 | -
rxn10310_c: isoheptadecanoyl-lipoteichoic acid synthesis (n=24), linked, N-acetylglucosamine substituted | 24 UDP-N-acetylglucosamine + Isoheptadecanoyllipoteichoic acid (n=24), linked, unsubstituted → 24 UDP + Isoheptadecanoyllipoteichoic acid (n=24), linked, N-acetyl-D-glucosamine | cytosol | 2.7.8.- | - | -
rxn10206_c: anteisoheptadecanoyl-glycerol-3-phosphate O-acyltransferase | Glycerol-3-phosphate + fa12coa → CoA + 1-anteisoheptadecanoyl-sn-glycerol 3-phosphate | cytosol | 2.3.1.15 | - | -
rxn10254_c: anteisoheptadecanoyl-Diacylglycerol kinase | ADP + 1,2-dianteisoheptadecanoyl-sn-glycerol 3-phosphate → ATP + 1,2-Dianteisoheptadecanoyl-sn-glycerol | cytosol | 2.7.1.107 | - | -
rxn10284_c: anteisoheptadecanoyl-UDP-glucosyltransferase (monoglucosyl) | UDP-glucose + 1,2-Dianteisoheptadecanoyl-sn-glycerol → UDP + Monoglucosyl-1,2 dianteisoheptadecanoylglycerol | cytosol | - | - | -
rxn10275_c: anteisoheptadecanoyl-UDP-glucosyltransferase (diglucosyl) | UDP-glucose + Monoglucosyl-1,2 dianteisoheptadecanoylglycerol → UDP + Diglucosyl-1,2 dianteisoheptadecanoylglycerol | cytosol | - | - | -
rxn10293_c: anteisoheptadecanoyl-lipoteichoic acid synthesis (n=24), linked, unsubstituted | 24 CDPglycerol + Diglucosyl-1,2 dianteisoheptadecanoylglycerol ⇌ 24 CMP + 24 H+ + Anteisoheptadecanoyllipoteichoic acid (n=24), linked, unsubstituted | cytosol | 2.7.8.12 | 440496_._3_._peg_._2336 | -
rxn10302_c: anteisoheptadecanoyl-lipoteichoic acid synthesis (n=24), linked, glucose substituted | 24 UDP-glucose + Anteisoheptadecanoyllipoteichoic acid (n=24), linked, unsubstituted ⇌ 24 UDP + Anteisoheptadecanoyllipoteichoic acid (n=24), linked, glucose substituted | cytosol | 2.4.1.52 | 440496_._3_._peg_._2341 | -
rxn10320_c: anteisoheptadecanoyl-lipoteichoic acid synthesis (n=24), unlinked, D-alanine substituted | 24 ATP + 24 D-Alanine + Anteisoheptadecanoyllipoteichoic acid (n=24), linked, unsubstituted → 24 PPi + 24 AMP + 48 H+ + Anteisoheptadecanoyllipoteichoic acid (n=24), linked, D-alanine substituted | cytosol | - | 440496_._3_._peg_._2030 | -
rxn10311_c: anteisoheptadecanoyl-lipoteichoic acid synthesis (n=24), linked, N-acetylglucosamine substituted | 24 UDP-N-acetylglucosamine + Anteisoheptadecanoyllipoteichoic acid (n=24), linked, unsubstituted → 24 UDP + Anteisoheptadecanoyllipoteichoic acid (n=24), linked, N-acetyl-D-glucosamine | cytosol | 2.7.8.- | - | -
rxn05451_c: 12-methyl-tetra-decanoyl-ACP:[acyl-carrier-protein] transferase | CoA + 2 H+ + 12-methyl-tetra-decanoyl-ACP ⇌ fa4coa + ACP | cytosol | 2.3.1.0 | 440496_._3_._peg_._256 | -
rxn05455_c: 12-methyl-tridecanoyl-ACP:[acyl-carrier-protein] transferase | CoA + 2 H+ + 12-methyl-tridecanoyl-ACP ⇌ fa1coa + ACP | cytosol | 2.3.1.0 | 440496_._3_._peg_._256 | -
rxn05454_c: 15-methyl-hexa-decanoyl-ACP:[acyl-carrier-protein] transferase | CoA + 2 H+ + 15-methyl-hexa-decanoyl-ACP ⇌ fa11coa + ACP | cytosol | 2.3.1.0 | 440496_._3_._peg_._256 | -
rxn05456_c: 14-methyl-pentadecanoyl-ACP:[acyl-carrier-protein] transferase | CoA + 2 H+ + 14-methyl-pentadecanoyl-ACP ⇌ fa6coa + ACP | cytosol | 2.3.1.0 | 440496_._3_._peg_._256 | -
rxn05383_c: 3-methylbutanoyl-CoA:[acyl-carrier-protein] transferase | Isovaleryl-CoA + ACP ⇌ CoA + H+ + isovaleryl-ACP | cytosol | 2.3.1.0 | 440496_._3_._peg_._256 | -
rxn05384_c: 3-methylbutanoyl-ACP:malonyl-[acyl-carrier-protein] C-acyltransferase (decarboxylating) | Malonyl-acyl-carrierprotein- + isovaleryl-ACP → CO2 + ACP + 5-methyl-3-oxo-hexanoyl-ACP | cytosol | 2.3.1.0 | (440496_._3_._peg_._258 or 440496_._3_._peg_._259) and 440496_._3_._peg_._254 | -
rxn05385_c: 5-methyl-3-oxo-hexanoyl-ACP:NADP+ oxidoreductase | NADPH + H+ + 5-methyl-3-oxo-hexanoyl-ACP → NADP + 5-methyl-3-hydroxy-hexanoyl-ACP | cytosol | 1.1.1.0 | - | -
rxn05386_c: 5-methyl-3-hydroxy-hexanoyl-ACP hydro-lyase | 5-methyl-3-hydroxy-hexanoyl-ACP → H2O + 5-methyl-trans-hex-2-enoyl-ACP | cytosol | 4.2.1.0 | - | -
rxn05439_c: 5-methyl-trans-hex-2-enoyl-ACP:NAD+ oxidoreductase (A-specific) | NADH + H+ + 5-methyl-trans-hex-2-enoyl-ACP → NAD + 5-methyl-hexanoyl-ACP | cytosol | 1.3.1.0 | 440496_._3_._peg_._248 | -
rxn05388_c: 5-methyl-hexanoyl-ACP:malonyl-[acyl-carrier-protein] C-acyltransferase (decarboxylating) | Malonyl-acyl-carrierprotein- + 5-methyl-hexanoyl-ACP → CO2 + ACP + 7-methyl-3-oxo-octanoyl-ACP | cytosol | 2.3.1.0 | (440496_._3_._peg_._258 or 440496_._3_._peg_._259) and 440496_._3_._peg_._254 | -
rxn05389_c: 7-methyl-3-oxo-octanoyl-ACP:NADP+ oxidoreductase | NADPH + H+ + 7-methyl-3-oxo-octanoyl-ACP → NADP + 7-methyl-3-hydroxy-octanoyl-ACP | cytosol | 1.1.1.0 | - | -
rxn05390_c: 7-methyl-3-hydroxy-octanoyl-ACP hydro-lyase | 7-methyl-3-hydroxy-octanoyl-ACP → H2O + 7-methyl-trans-oct-2-enoyl-ACP | cytosol | 4.2.1.0 | - | -
rxn05440_c: 7-methyl-trans-oct-2-enoyl-ACP:NAD+ oxidoreductase (A-specific) | NADH + H+ + 7-methyl-trans-oct-2-enoyl-ACP → NAD + 7-methyl-octanoyl-ACP | cytosol | 1.3.1.0 | 440496_._3_._peg_._248 | -
rxn05392_c: 7-methyl-octanoyl-ACP:malonyl-[acyl-carrier-protein] C-acyltransferase (decarboxylating) | Malonyl-acyl-carrierprotein- + 7-methyl-octanoyl-ACP → CO2 + ACP + 9-methyl-3-oxo-decanoyl-ACP | cytosol | 2.3.1.0 | (440496_._3_._peg_._258 or 440496_._3_._peg_._259) and 440496_._3_._peg_._254 | -
rxn05393_c: 9-methyl-3-oxo-decanoyl-ACP:NADP+ oxidoreductase | NADPH + H+ + 9-methyl-3-oxo-decanoyl-ACP → NADP + 9-methyl-3-hydroxy-decanoyl-ACP | cytosol | 1.1.1.0 | - | -
rxn05394_c: 9-methyl-3-hydroxy-decanoyl-ACP hydro-lyase | 9-methyl-3-hydroxy-decanoyl-ACP → H2O + 9-methyl-trans-dec-2-enoyl-ACP | cytosol | 4.2.1.0 | - | -
rxn05441_c: 9-methyl-trans-dec-2-enoyl-ACP:NAD+ oxidoreductase (A-specific) | NADH + H+ + 9-methyl-trans-dec-2-enoyl-ACP → NAD + 9-methyl-decanoyl-ACP | cytosol | 1.3.1.0 | 440496_._3_._peg_._248 | -
rxn05396_c: 9-methyl-decanoyl-ACP:malonyl-[acyl-carrier-protein] C-acyltransferase (decarboxylating) | Malonyl-acyl-carrierprotein- + 9-methyl-decanoyl-ACP → CO2 + ACP + 11-methyl-3-oxo-dodecanoyl-ACP | cytosol | 2.3.1.0 | (440496_._3_._peg_._258 or 440496_._3_._peg_._259) and 440496_._3_._peg_._254 | -
rxn05397_c: 11-methyl-3-oxo-dodecanoyl-ACP:NADP+ oxidoreductase | NADPH + H+ + 11-methyl-3-oxo-dodecanoyl-ACP → NADP + 11-methyl-3-hydroxy-dodecanoyl-ACP | cytosol | 1.1.1.0 | - | -
rxn05398_c: 11-methyl-3-hydroxy-dodecanoyl-ACP hydro-lyase | 11-methyl-3-hydroxy-dodecanoyl-ACP → H2O + 11-methyl-trans-dodec-2-enoyl-ACP | cytosol | 4.2.1.0 | - | -
rxn05442_c: 11-methyl-trans-dodec-2-enoyl-ACP:NAD+ oxidoreductase (A-specific) | NADH + H+ + 11-methyl-trans-dodec-2-enoyl-ACP → NAD + 11-methyl-dodecanoyl-ACP | cytosol | 1.3.1.0 | 440496_._3_._peg_._248 | -
rxn05400_c: 11-methyl-dodecanoyl-ACP:malonyl-[acyl-carrier-protein] C-acyltransferase (decarboxylating) | Malonyl-acyl-carrierprotein- + 11-methyl-dodecanoyl-ACP → CO2 + ACP + 13-methyl-3-oxo-tetra-decanoyl-ACP | cytosol | 2.3.1.0 | (440496_._3_._peg_._258 or 440496_._3_._peg_._259) and 440496_._3_._peg_._254 | -
rxn05401_c: 13-methyl-3-oxo-tetra-decanoyl-ACP:NADP+ oxidoreductase | NADPH + H+ + 13-methyl-3-oxo-tetra-decanoyl-ACP → NADP + 13-methyl-3-hydroxy-tetra-decanoyl-ACP | cytosol | 1.1.1.0 | - | -
rxn05402_c: 13-methyl-3-hydroxy-tetra-decanoyl-ACP hydro-lyase | 13-methyl-3-hydroxy-tetra-decanoyl-ACP → H2O + 13-methyl-trans-tetra-dec-2-enoyl-ACP | cytosol | 4.2.1.0 | - | -
rxn05443_c: 13-methyl-trans-tetra-dec-2-enoyl-ACP:NAD+ oxidoreductase (A-specific) | NADH + H+ + 13-methyl-trans-tetra-dec-2-enoyl-ACP → NAD + 13-methyl-tetra-decanoyl-ACP | cytosol | 1.3.1.0 | 440496_._3_._peg_._248 | -
rxn05404_c: 13-methyl-tetra-decanoyl-ACP:malonyl-[acyl-carrier-protein] C-acyltransferase (decarboxylating) | Malonyl-acyl-carrierprotein- + 13-methyl-tetra-decanoyl-ACP → CO2 + ACP + 15-methyl-3-oxo-hexa-decanoyl-ACP | cytosol | 2.3.1.0 | (440496_._3_._peg_._258 or 440496_._3_._peg_._259) and 440496_._3_._peg_._254 | -
rxn05405_c: 15-methyl-3-oxo-hexa-decanoyl-ACP:NADP+ oxidoreductase | NADPH + H+ + 15-methyl-3-oxo-hexa-decanoyl-ACP → NADP + 15-methyl-3-hydroxy-hexa-decanoyl-ACP | cytosol | 1.1.1.0 | - | -
rxn05406_c: 15-methyl-3-hydroxy-hexa-decanoyl-ACP hydro-lyase | 15-methyl-3-hydroxy-hexa-decanoyl-ACP → H2O + 15-methyl-trans-hexa-dec-2-enoyl-ACP | cytosol | 4.2.1.0 | - | -
rxn05444_c: 15-methyl-trans-hexa-dec-2-enoyl-ACP:NAD+ oxidoreductase (A-specific) | NADH + H+ + 15-methyl-trans-hexa-dec-2-enoyl-ACP → NAD + 15-methyl-hexa-decanoyl-ACP | cytosol | 1.3.1.0 | 440496_._3_._peg_._248 | -
rxn05360_c: 4-methyl-3-oxo-hexanoyl-ACP:NADP+ oxidoreductase | NADPH + H+ + 4-methyl-3-oxo-hexanoyl-ACP → NADP + 4-methyl-3-hydroxy-hexanoyl-ACP | cytosol | 1.1.1.0 | - | -
rxn05361_c: 4-methyl-3-hydroxy-hexanoyl-ACP hydro-lyase | 4-methyl-3-hydroxy-hexanoyl-ACP → H2O + 4-methyl-trans-hex-2-enoyl-ACP | cytosol | 4.2.1.0 | - | -
rxn05433_c: 4-methyl-trans-hex-2-enoyl-ACP:NAD+ oxidoreductase (A-specific) | NADH + H+ + 4-methyl-trans-hex-2-enoyl-ACP → NAD + 4-methyl-hexanoyl-ACP | cytosol | 1.3.1.0 | 440496_._3_._peg_._248 | -
rxn05363_c: 4-methyl-hexanoyl-ACP:malonyl-[acyl-carrier-protein] C-acyltransferase (decarboxylating) | Malonyl-acyl-carrierprotein- + 4-methyl-hexanoyl-ACP → CO2 + ACP + 6-methyl-3-oxo-octanoyl-ACP | cytosol | 2.3.1.0 | (440496_._3_._peg_._258 or 440496_._3_._peg_._259) and 440496_._3_._peg_._254 | -
rxn05364_c: 6-methyl-3-oxo-octanoyl-ACP:NADP+ oxidoreductase | NADPH + H+ + 6-methyl-3-oxo-octanoyl-ACP → NADP + 6-methyl-3-hydroxy-octanoyl-ACP | cytosol | 1.1.1.0 | - | -
rxn05365_c: 6-methyl-3-hydroxy-octanoyl-ACP hydro-lyase | 6-methyl-3-hydroxy-octanoyl-ACP → H2O + 6-methyl-trans-oct-2-enoyl-ACP | cytosol | 4.2.1.0 | - | -
rxn05434_c: 6-methyl-trans-oct-2-enoyl-ACP:NAD+ oxidoreductase (A-specific) | NADH + H+ + 6-methyl-trans-oct-2-enoyl-ACP → NAD + 6-methyl-octanoyl-ACP | cytosol | 1.3.1.0 | 440496_._3_._peg_._248 | -
rxn05367_c: 6-methyl-octanoyl-ACP:malonyl-[acyl-carrier-protein] C-acyltransferase (decarboxylating) | Malonyl-acyl-carrierprotein- + 6-methyl-octanoyl-ACP → CO2 + ACP + 8-methyl-3-oxo-decanoyl-ACP | cytosol | 2.3.1.0 | (440496_._3_._peg_._258 or 440496_._3_._peg_._259) and 440496_._3_._peg_._254 | -
rxn05368_c: 8-methyl-3-oxo-decanoyl-ACP:NADP+ oxidoreductase | NADPH + H+ + 8-methyl-3-oxo-decanoyl-ACP → NADP + 8-methyl-3-hydroxy-decanoyl-ACP | cytosol | 1.1.1.0 | - | -